Chloroalkane and chloroalkene degradation - Corynebacterium diphtheriae BH8
KEGG pathway cdb00625
Organism: Corynebacterium diphtheriae BH8 (Prokaryotes > Bacteria > Actinomycetota > Corynebacterium)
Derived from the reference map by orthology, which does not show that the pathway is active here.
Class: Metabolism > Xenobiotics biodegradation and metabolism

## Reactions
  trans-3-Chloro-2-propene-1-ol => trans-3-Chloroallyl aldehyde. trans-3-Chloro-2-propene-1-ol + NAD+ <=> trans-3-Chloroallyl aldehyde + NADH + H+ (R05233, EC 1.1.1.1). Catalysed by alcohol dehydrogenase, propanol-preferring: adhA (CDBH8_2075).
  cis-3-Chloro-2-propene-1-ol => cis-3-Chloroallyl aldehyde. cis-3-Chloro-2-propene-1-ol + NAD+ <=> cis-3-Chloroallyl aldehyde + NADH + H+ (R05234, EC 1.1.1.1). Catalysed by alcohol dehydrogenase, propanol-preferring: adhA.
